AGORA2 Streptococcus parauberis NCFD 2020: Transport, extracellular
Organism: Streptococcus parauberis NCFD 2020
143 reactions and 134 genes.

reaction | equation | compartment | EC | gene rule | PMID
12DGR180ti: 1,2 diacylglycerol transport (extracellular to cytoplasm, n-C18:0) | 1,2-Diacyl-sn-glycerol (dioctadecanoyl, n-C18:0) [extracellular space] → 1,2-Diacyl-sn-glycerol (dioctadecanoyl, n-C18:0) [cytosol] | several | - | - | -
2OBUTt2r: 2-Oxobutanoate transport via proton symport, reversible | 2-Oxobutanoate [extracellular space] + proton [extracellular space] ⇌ 2-Oxobutanoate [cytosol] + proton [cytosol] | several | - | - | -
ACACt2: Acetoacetate Transport via Proton Symport | Acetoacetate [extracellular space] + proton [extracellular space] ⇌ Acetoacetate [cytosol] + proton [cytosol] | several | - | WP_037621080.1 or SPB_RS01055 or SPB_RS01050 | -
ACALDt: Acetaldehyde Reversible Transport | Acetaldehyde [extracellular space] ⇌ Acetaldehyde [cytosol] | several | - | - | -
ACGAMt2: N-acetylglucosamine transport via proton symport irreversible | N-acetyl-D-glucosamine [extracellular space] + proton [extracellular space] → N-acetyl-D-glucosamine [cytosol] + proton [cytosol] | several | - | - | -
ACGApts: N-Acetyl-D-glucosamine transport via PEP:Pyr PTS | N-acetyl-D-glucosamine [extracellular space] + Phosphoenolpyruvate [cytosol] → N-acetyl-D-glucosamine 6-phosphate(2-) [cytosol] + Pyruvate [cytosol] | several | 2.7.1.69 | unknown genes and ptsP | -
ACTNdiff: R acetoin diffusion | (R)-Acetoin [extracellular space] ⇌ (R)-Acetoin [cytosol] | several | - | - | -
ACtr: acetate transporter | Acetate [extracellular space] ⇌ Acetate [cytosol] | several | - | - | -
ADOCBLabc: Adenosylcobalamin transport via ABC system | Adenosylcobalamin [extracellular space] + ATP [cytosol] + Water [cytosol] → Adenosylcobalamin [cytosol] + ADP [cytosol] + proton [cytosol] + hydrogenphosphate [cytosol] | several | - | 873447.3.148_58.peg | -
ALAASPabc: L-alanyl-L-aspartate transport via ABC system | L-alanyl-L-aspartate [extracellular space] + ATP [cytosol] + Water [cytosol] → ADP [cytosol] + L-alanyl-L-aspartate [cytosol] + proton [cytosol] + hydrogenphosphate [cytosol] | several | - | (SPB_RS06750 or SPB_RS07735) or (SPB_RS06760 or oppC) or (SPB_RS06755 or SPB_RS07740) or (SPB_RS00615 or SPB_RS07755 or SPB_RS06770) | -
ALAGLNabc: L-alanyl-L-glutamine transport via ABC system | L-alanyl-L-glutamine [extracellular space] + ATP [cytosol] + Water [cytosol] → ADP [cytosol] + L-alanyl-L-glutamine [cytosol] + proton [cytosol] + hydrogenphosphate [cytosol] | several | - | (SPB_RS06750 or SPB_RS07735) or (SPB_RS06760 or oppC) or (SPB_RS06755 or SPB_RS07740) or (SPB_RS00615 or SPB_RS07755 or SPB_RS06770) | -
ALAGLUabc: L-alanyl-L-glutamate transport via ABC system | L-alanyl-L-glutamate [extracellular space] + ATP [cytosol] + Water [cytosol] → ADP [cytosol] + L-alanyl-L-glutamate [cytosol] + proton [cytosol] + hydrogenphosphate [cytosol] | several | - | (SPB_RS06750 or SPB_RS07735) or (SPB_RS06760 or oppC) or (SPB_RS06755 or SPB_RS07740) or (SPB_RS00615 or SPB_RS07755 or SPB_RS06770) | -
ALAGLYabc: L-alanylglycine transport via ABC system | L-alanylglycine [extracellular space] + ATP [cytosol] + Water [cytosol] → ADP [cytosol] + L-alanylglycine [cytosol] + proton [cytosol] + hydrogenphosphate [cytosol] | several | - | (SPB_RS06750 or SPB_RS07735) or (oppC or SPB_RS06760) or (SPB_RS06755 or SPB_RS07740) or (SPB_RS06770 or SPB_RS07755 or SPB_RS00615) | -
ALAHISabc: L-alanyl-L-histidine transport via ABC system | L-alanyl-L-histidine [extracellular space] + ATP [cytosol] + Water [cytosol] → ADP [cytosol] + L-alanyl-L-histidine [cytosol] + proton [cytosol] + hydrogenphosphate [cytosol] | several | - | (SPB_RS07735 or SPB_RS06750) or (SPB_RS06760 or oppC) or (SPB_RS07740 or SPB_RS06755) or (SPB_RS00615 or SPB_RS07755 or SPB_RS06770) | -
ALALEUabc: L-alanyl-L-leucine transport via ABC system | L-alanyl-L-leucine [extracellular space] + ATP [cytosol] + Water [cytosol] → ADP [cytosol] + L-alanyl-L-leucine [cytosol] + proton [cytosol] + hydrogenphosphate [cytosol] | several | - | (SPB_RS06750 or SPB_RS07735) or (SPB_RS06760 or oppC) or (SPB_RS06755 or SPB_RS07740) or (SPB_RS07755 or SPB_RS00615 or SPB_RS06770) | -
ALATHRabc: L-alanyl-L-threonine transport via ABC system | L-alanyl-L-threonine [extracellular space] + ATP [cytosol] + Water [cytosol] → ADP [cytosol] + L-alanyl-L-threonine [cytosol] + proton [cytosol] + hydrogenphosphate [cytosol] | several | - | (SPB_RS07735 or SPB_RS06750) or (oppC or SPB_RS06760) or (SPB_RS07740 or SPB_RS06755) or (SPB_RS06770 or SPB_RS00615 or SPB_RS07755) | -
ARBTpts: arbutin transport via PEP:Pyr PTS | Arbutin [extracellular space] + Phosphoenolpyruvate [cytosol] → Arbutin 6-phosphate [cytosol] + Pyruvate [cytosol] | several | - | ptsP and SPB_RS02275 and SPB_RS02275 and unknown gene and SPB_RS02275 | -
ARBabc: L-arabinose transport via ABC system | L-arabinose [extracellular space] + ATP [cytosol] + Water [cytosol] → ADP [cytosol] + L-arabinose [cytosol] + proton [cytosol] + hydrogenphosphate [cytosol] | several | 3.6.3.17 | (SPB_RS08470 and SPB_RS08465 and SPB_RS08460) or (SPB_RS08445 or SPB_RS08880) | -
ARGt2: L arginine transport in via proton symport | L-arginine [extracellular space] + proton [extracellular space] → L-arginine [cytosol] + proton [cytosol] | several | - | - | -
r1667: Y+Lat2 Utilized Transport | L-arginine [extracellular space] + Ornithine [cytosol] ⇌ L-arginine [cytosol] + Ornithine [extracellular space] | several | - | 873447.3.1012.peg | -
ARSENBabc: arsenobetaine transport in via ABC system | Arsenobetaine [extracellular space] + ATP [cytosol] + Water [cytosol] → ADP [cytosol] + Arsenobetaine [cytosol] + proton [cytosol] + hydrogenphosphate [cytosol] | several | - | SPB_RS10625 and SPB_RS10620 and SPB_RS10625 | -
BTNabc: Biotin transport via ABC system | ATP [cytosol] + Biotin [extracellular space] + Water [cytosol] → ADP [cytosol] + Biotin [cytosol] + proton [cytosol] + hydrogenphosphate [cytosol] | several | - | 873447.3.2105_16.peg | -
BUTt2r: Butyrate Transport via Proton Symport, Reversible | Butyrate [extracellular space] + proton [extracellular space] ⇌ Butyrate [cytosol] + proton [cytosol] | several | - | WP_037621080.1 or SPB_RS01055 or SPB_RS01050 | -
CAt4i: Calcium transport via proton antiport, irreversible | calcium(2+) [extracellular space] + proton [cytosol] → calcium(2+) [cytosol] + proton [extracellular space] | several | - | - | -
CD2abc1: cadmium transport out via ABC system | ATP [cytosol] + Cadmium [cytosol] + Water [cytosol] → ADP [cytosol] + Cadmium [extracellular space] + proton [cytosol] + hydrogenphosphate [cytosol] | several | 3.6.3.3, 3.6.3.46 | SPB_RS05790 or SPB_RS04695 or SPB_RS08725 | -
CD2t6r: cadmium transport out via antiport, reversible | Cadmium [cytosol] + proton [extracellular space] + potassium [extracellular space] ⇌ Cadmium [extracellular space] + proton [cytosol] + potassium [cytosol] | several | - | SPB_RS04125 | -
Kt1r: potassium transport via uniport reversible (facilitated diffusion) | potassium [extracellular space] ⇌ potassium [cytosol] | several | - | - | -
Kt3: potassium proton antiporter irreversible | proton [extracellular space] + potassium [cytosol] → proton [cytosol] + potassium [extracellular space] | several | - | SPB_RS07600 or ktrA | -
ZN2t4: Zinc transport out via antiport | proton [extracellular space] + potassium [extracellular space] + Zinc [cytosol] ⇌ proton [cytosol] + potassium [cytosol] + Zinc [extracellular space] | several | - | SPB_RS04125 | -
ZNabc: zinc transport via ABC system | ATP [cytosol] + Water [cytosol] + Zinc [extracellular space] → ADP [cytosol] + proton [cytosol] + hydrogenphosphate [cytosol] + Zinc [cytosol] | several | 3.6.3.5 | unknown gene and SPB_RS09135 and SPB_RS09140 | -
CELBpts: cellobiose transport via PEPPyr PTS | cellobiose [extracellular space] + Phosphoenolpyruvate [cytosol] → 6-Phospho-beta-D-glucosyl-(1,4)-D-glucose [cytosol] + Pyruvate [cytosol] | several | - | ((SPB_RS00335 or SPB_RS09305) and (SPB_RS06185 or SPB_RS09300 or SPB_RS02585 or celB)) or (SPB_RS02590 or SPB_RS00325 or SPB_RS09310) | -
CGLYabc: L-cysteinylglycine transport via ABC system | ATP [cytosol] + L-cysteinylglycine [extracellular space] + Water [cytosol] → ADP [cytosol] + L-cysteinylglycine [cytosol] + proton [cytosol] + hydrogenphosphate [cytosol] | several | - | (SPB_RS06750 or SPB_RS07735) or (oppC or SPB_RS06760) or (SPB_RS07740 or SPB_RS06755) or (SPB_RS06770 or SPB_RS07755 or SPB_RS00615) | -
CITt2: citrate transport in via proton symport | Citrate [extracellular space] + proton [extracellular space] → Citrate [cytosol] + proton [cytosol] | several | - | SPB_RS05300 or SPB_RS06515 | -
CO2t: CO2 Transporter via Diffusion | Carbon dioxide [extracellular space] ⇌ Carbon dioxide [cytosol] | several | - | - | -
COBALTt5: cobalt transport in/out via permease (no H+) | Co2+ [cytosol] ⇌ Co2+ [extracellular space] | several | - | SPB_RS05015 or SPB_RS06245 or SPB_RS04255 | -
CTBTabc: Crotono-betaine ABC transport | ATP [cytosol] + crotonobetaine [extracellular space] + Water [cytosol] → ADP [cytosol] + crotonobetaine [cytosol] + proton [cytosol] + hydrogenphosphate [cytosol] | several | - | SPB_RS10620 and SPB_RS10625 and SPB_RS10625 | -
CYSabc: L-cysteine transport via ABC system | ATP [cytosol] + L-cysteine [extracellular space] + Water [cytosol] → ADP [cytosol] + L-cysteine [cytosol] + proton [cytosol] + hydrogenphosphate [cytosol] | several | 3.6.3.21 | 873447.3.1139_19.peg | -
DDGLCNt2r: 2-dehydro-3-deoxy-D-gluconate transport via proton symport, reversible | 2-Dehydro-3-deoxy-D-gluconate [extracellular space] + proton [extracellular space] ⇌ 2-Dehydro-3-deoxy-D-gluconate [cytosol] + proton [cytosol] | several | - | SPB_RS06625 | -
DFDCYTDabc: Gemcitabine (2,2-difluorodeoxycytidine) Purine nucleoside ABC transporter | ATP [cytosol] + Gemcitabine [extracellular space] + Water [cytosol] → ADP [cytosol] + Gemcitabine [cytosol] + proton [cytosol] + hydrogenphosphate [cytosol] | several | - | 873447.3.606_25.peg | -
DFDURIte: 2,2-Difluorodeoxyuridine export | 2,2-Difluorodeoxyuridine [cytosol] → 2,2-Difluorodeoxyuridine [extracellular space] | several | - | 873447.3.606_25.peg | -
DRIBabc: Deoxyribose transport via ABC system | ATP [cytosol] + 2-deoxy-D-ribose [extracellular space] + Water [cytosol] → ADP [cytosol] + 2-deoxy-D-ribose [cytosol] + proton [cytosol] + hydrogenphosphate [cytosol] | several | - | rbsD and (SPB_RS04920 or SPB_RS06970) and SPB_RS04915 and SPB_RS04925 | -
D_LACt2: D-Lactate Transport via Proton Symport | proton [extracellular space] + D-lactate [extracellular space] ⇌ proton [cytosol] + D-lactate [cytosol] | several | - | - | -
ETOHt2r: ethanol reversible transport via proton symport | Ethanol [extracellular space] + proton [extracellular space] ⇌ Ethanol [cytosol] + proton [cytosol] | several | - | - | -
FE2abc: iron (II) transport via ABC system | ATP [cytosol] + Fe2+ [extracellular space] + Water [cytosol] → ADP [cytosol] + Fe2+ [cytosol] + proton [cytosol] + hydrogenphosphate [cytosol] | several | - | feoB or feoB | -
FE3abc: iron (III) transport via ABC system | ATP [cytosol] + Fe3+ [extracellular space] + Water [cytosol] → ADP [cytosol] + Fe3+ [cytosol] + proton [cytosol] + hydrogenphosphate [cytosol] | several | 3.6.3.30 | - | -
FORt: formate transport via diffusion | Formate [extracellular space] ⇌ Formate [cytosol] | several | - | - | -
FRUpts: D-fructose transport via PEP:Pyr PTS | D-Fructose [extracellular space] + Phosphoenolpyruvate [cytosol] → D-Fructose 1-phosphate [cytosol] + Pyruvate [cytosol] | several | - | ptsP and (SPB_RS01620 or SPB_RS02080) and (SPB_RS01620 or SPB_RS02080) and unknown gene and (SPB_RS02080 or SPB_RS01620) | -
GALTpts: Galactitol transport via PEP:Pyr PTS | galactitol [extracellular space] + Phosphoenolpyruvate [cytosol] → Galactitol 1-phosphate [cytosol] + Pyruvate [cytosol] | several | - | unknown gene and ptsP and unknown genes | -
GALabc: D-galactose transport via ABC system | ATP [cytosol] + D-Galactose [extracellular space] + Water [cytosol] → ADP [cytosol] + D-Galactose [cytosol] + proton [cytosol] + hydrogenphosphate [cytosol] | several | 3.6.3.17 | - | -
GAMpts: D-glucosamine transport via PEP:Pyr PTS | D-Glucosamine [extracellular space] + Phosphoenolpyruvate [cytosol] → D-Glucosamine 6-phosphate [cytosol] + Pyruvate [cytosol] | several | - | unknown gene and ptsP | -
GBBTNabc: gbbtn[c] ABC transport | ATP [cytosol] + gamma-butyrobetaine [extracellular space] + Water [cytosol] → ADP [cytosol] + gamma-butyrobetaine [cytosol] + proton [cytosol] + hydrogenphosphate [cytosol] | several | - | SPB_RS10625 and SPB_RS10625 and SPB_RS10620 | -
GLCabc: D-glucose transport via ABC system | ATP [cytosol] + D-glucose [extracellular space] + Water [cytosol] → ADP [cytosol] + D-glucose [cytosol] + proton [cytosol] + hydrogenphosphate [cytosol] | several | 3.6.3.17 | (SPB_RS08460 and SPB_RS08470 and SPB_RS08465) or (SPB_RS08880 or SPB_RS08445) | -
GLCpts: D-glucose transport via PEP:Pyr PTS | D-glucose [extracellular space] + Phosphoenolpyruvate [cytosol] → D-Glucose 6-phosphate [cytosol] + Pyruvate [cytosol] | several | - | unknown genes and ptsP and unknown genes or (SPB_RS08515 and SPB_RS08515) | -
GLYASNabc: Glycyl-L-asparagine transport via ABC system | ATP [cytosol] + Glycyl-L-asparagine [extracellular space] + Water [cytosol] → ADP [cytosol] + Glycyl-L-asparagine [cytosol] + proton [cytosol] + hydrogenphosphate [cytosol] | several | - | (SPB_RS06750 or SPB_RS07735) or (oppC or SPB_RS06760) or (SPB_RS07740 or SPB_RS06755) or (SPB_RS07755 or SPB_RS00615 or SPB_RS06770) | -
GLYASPabc: Glycyl-L-aspartate transport via ABC system | ATP [cytosol] + Glycyl-L-aspartate [extracellular space] + Water [cytosol] → ADP [cytosol] + Glycyl-L-aspartate [cytosol] + proton [cytosol] + hydrogenphosphate [cytosol] | several | - | (SPB_RS07735 or SPB_RS06750) or (SPB_RS06760 or oppC) or (SPB_RS07740 or SPB_RS06755) or (SPB_RS06770 or SPB_RS00615 or SPB_RS07755) | -
GLYBabc: Glycine betaine transport via ABC system | ATP [cytosol] + glycine betaine [extracellular space] + Water [cytosol] → ADP [cytosol] + glycine betaine [cytosol] + proton [cytosol] + hydrogenphosphate [cytosol] | several | - | (SPB_RS10625 and SPB_RS10620 and SPB_RS10625) or SPB_RS02425 or SPB_RS02430 or SPB_RS10620 | -
GLYC3Pabc: sn-Glycerol 3-phosphate transport via ABC system | ATP [cytosol] + Glycerol 3-phosphate [extracellular space] + Water [cytosol] → ADP [cytosol] + Glycerol 3-phosphate [cytosol] + proton [cytosol] + hydrogenphosphate [cytosol] | several | 3.6.3.20 | SPB_RS08895 | -
GLYCYSabc: Gly-Cys ABC transporter | ATP [cytosol] + Gly-Cys [extracellular space] + Water [cytosol] → ADP [cytosol] + Gly-Cys [cytosol] + proton [cytosol] + hydrogenphosphate [cytosol] | several | - | (SPB_RS06750 or SPB_RS07735) or (SPB_RS06760 or oppC) or (SPB_RS07740 or SPB_RS06755) or (SPB_RS00615 or SPB_RS07755 or SPB_RS06770) | -
GLYCt: Glycerol Transport via Channel | Glycerol [cytosol] ⇌ Glycerol [extracellular space] | several | - | SPB_RS00420 or SPB_RS05715 | -
GLYGLNabc: Glycyl-L-glutamine transport via ABC system | ATP [cytosol] + Glycyl-L-glutamine [extracellular space] + Water [cytosol] → ADP [cytosol] + Glycyl-L-glutamine [cytosol] + proton [cytosol] + hydrogenphosphate [cytosol] | several | - | (SPB_RS06750 or SPB_RS07735) or (SPB_RS06760 or oppC) or (SPB_RS07740 or SPB_RS06755) or (SPB_RS06770 or SPB_RS00615 or SPB_RS07755) | -
GLYGLUabc: Glycyl-L-glutamate transport via ABC system | ATP [cytosol] + Glycyl-L-glutamate [extracellular space] + Water [cytosol] → ADP [cytosol] + Glycyl-L-glutamate [cytosol] + proton [cytosol] + hydrogenphosphate [cytosol] | several | - | (SPB_RS07735 or SPB_RS06750) or (SPB_RS06760 or oppC) or (SPB_RS06755 or SPB_RS07740) or (SPB_RS07755 or SPB_RS00615 or SPB_RS06770) | -
GLYLEUPEPT1tc: Transport of Glycylleucine by the Apical Pept1 Amino Acid Transporters | Glycylleucine [extracellular space] + proton [extracellular space] → Glycylleucine [cytosol] + proton [cytosol] | several | - | (SPB_RS06750 or SPB_RS07735) or (oppC or SPB_RS06760) or (SPB_RS07740 or SPB_RS06755) or (SPB_RS06770 or SPB_RS00615 or SPB_RS07755) | -
GLYMETabc: Glycyl-L-methionine transport via ABC system | ATP [cytosol] + Glycyl-L-methionine [extracellular space] + Water [cytosol] → ADP [cytosol] + Glycyl-L-methionine [cytosol] + proton [cytosol] + hydrogenphosphate [cytosol] | several | - | (SPB_RS06750 or SPB_RS07735) or (SPB_RS06760 or oppC) or (SPB_RS06755 or SPB_RS07740) or (SPB_RS00615 or SPB_RS07755 or SPB_RS06770) | -
GLYPHEabc: Glycyl-L-phenylalanine transport via ABC system | ATP [cytosol] + Glycylphenylalanine [extracellular space] + Water [cytosol] → ADP [cytosol] + Glycylphenylalanine [cytosol] + proton [cytosol] + hydrogenphosphate [cytosol] | several | - | (SPB_RS06750 or SPB_RS07735) or (oppC or SPB_RS06760) or (SPB_RS07740 or SPB_RS06755) or (SPB_RS06770 or SPB_RS00615 or SPB_RS07755) | -
GLYPROabc: Glycyl-L-proline transport via ABC system | ATP [cytosol] + Glycylproline [extracellular space] + Water [cytosol] → ADP [cytosol] + Glycylproline [cytosol] + proton [cytosol] + hydrogenphosphate [cytosol] | several | - | (SPB_RS06750 or SPB_RS07735) or (oppC or SPB_RS06760) or (SPB_RS06755 or SPB_RS07740) or (SPB_RS07755 or SPB_RS00615 or SPB_RS06770) | -
GLYTYRabc: Glycyl-L-tyrosine transport via ABC system | ATP [cytosol] + Glycyl-L-tyrosine [extracellular space] + Water [cytosol] → ADP [cytosol] + Glycyl-L-tyrosine [cytosol] + proton [cytosol] + hydrogenphosphate [cytosol] | several | - | (SPB_RS06750 or SPB_RS07735) or (SPB_RS06760 or oppC) or (SPB_RS06755 or SPB_RS07740) or (SPB_RS06770 or SPB_RS07755 or SPB_RS00615) | -
H2Ot: H2O Transport via Diffusion | Water [extracellular space] ⇌ Water [cytosol] | several | - | - | -
HEMEti: Heme transport via ABC system | ATP [cytosol] + Water [cytosol] + Protoheme [extracellular space] → ADP [cytosol] + proton [cytosol] + Protoheme [cytosol] + hydrogenphosphate [cytosol] | several | 3.6.3.41 | - | -
HG2abc: Mercury (Hg+2) ABC transporter | ATP [cytosol] + Water [cytosol] + Hg2+ [cytosol] → ADP [cytosol] + proton [cytosol] + Hg2+ [extracellular space] + hydrogenphosphate [cytosol] | several | - | SPB_RS08725 or SPB_RS04695 or SPB_RS05790 | -
HISCAT1: Transport of L-Histidine by Y+ Transporter | L-histidine [cytosol] ⇌ L-histidine [extracellular space] | several | - | 873447.3.1134_16.peg | -
HMPyrABC: Hydroxymethylpyrimidine transport via ABC | 4-Amino-5-hydroxymethyl-2-methylpyrimidine [extracellular space] + ATP [cytosol] + Water [cytosol] → 4-Amino-5-hydroxymethyl-2-methylpyrimidine [cytosol] + ADP [cytosol] + proton [cytosol] + hydrogenphosphate [cytosol] | several | - | 873447.3.921_26.peg | -
ILEabc: L-isoleucine transport via ABC system | ATP [cytosol] + Water [cytosol] + L-isoleucine [extracellular space] → ADP [cytosol] + proton [cytosol] + L-isoleucine [cytosol] + hydrogenphosphate [cytosol] | several | - | 873447.3.1474.peg or 873447.3.1475_25.peg or 873447.3.1476_26.peg or 873447.3.1477_23.peg or 873447.3.1478_22.peg | -
ILEt2r: L-isoleucine reversible transport via proton symport | proton [extracellular space] + L-isoleucine [extracellular space] ⇌ proton [cytosol] + L-isoleucine [cytosol] | several | - | brnQ | -
ILEt4: Transport of L-Isoleucine  via Sodium Symport | L-isoleucine [extracellular space] + Sodium [extracellular space] → L-isoleucine [cytosol] + Sodium [cytosol] | several | - | 873447.3.1451_27.peg | -
LACpts: Lactose transport via PEP:Pyr PTS | Lactose [extracellular space] + Phosphoenolpyruvate [cytosol] → Lactose 6-phosphate [cytosol] + Pyruvate [cytosol] | several | 2.8.3.1 | SPB_RS02115 or SPB_RS02110 or SPB_RS02115 | -
LEUabc: L-leucine transport via ABC system | ATP [cytosol] + Water [cytosol] + L-leucine [extracellular space] → ADP [cytosol] + proton [cytosol] + L-leucine [cytosol] + hydrogenphosphate [cytosol] | several | - | 873447.3.1474.peg or 873447.3.1475_25.peg or 873447.3.1476_26.peg or 873447.3.1477_23.peg or 873447.3.1478_22.peg | -
LEUt2r: L-leucine reversible transport via proton symport | proton [extracellular space] + L-leucine [extracellular space] ⇌ proton [cytosol] + L-leucine [cytosol] | several | - | brnQ | -
LEUt4: Transport of L-Leucine via Sodium Symport | L-leucine [extracellular space] + Sodium [extracellular space] → L-leucine [cytosol] + Sodium [cytosol] | several | - | 873447.3.1451_27.peg | -
L_LACt2r: L-Lactate Reversible Transport via Proton Symport | proton [extracellular space] + L-lactate [extracellular space] ⇌ proton [cytosol] + L-lactate [cytosol] | several | - | - | -
MALTHXabc: maltohexaose transport via ABC system | ATP [cytosol] + Water [cytosol] + Maltohexaose [extracellular space] → ADP [cytosol] + proton [cytosol] + Maltohexaose [cytosol] + hydrogenphosphate [cytosol] | several | - | (SPB_RS06345 or SPB_RS04170) or (SPB_RS06340 or SPB_RS04175) or (SPB_RS04165 or SPB_RS06350) | -
MALTTRabc: Maltotriose transport via ABC system | ATP [cytosol] + Water [cytosol] + maltotriose [extracellular space] → ADP [cytosol] + proton [cytosol] + maltotriose [cytosol] + hydrogenphosphate [cytosol] | several | 3.6.3 | (SPB_RS06345 or SPB_RS04170) and unknown gene and (SPB_RS04175 or SPB_RS06340) and (SPB_RS06350 or SPB_RS04165) | -
MALTabc: maltose transport via ABC system | ATP [cytosol] + Water [cytosol] + Maltose [extracellular space] → ADP [cytosol] + proton [cytosol] + Maltose [cytosol] + hydrogenphosphate [cytosol] | several | 3.6.3.19 | (SPB_RS08460 and SPB_RS08465 and SPB_RS08470) or (SPB_RS08880 or SPB_RS08445) or ((SPB_RS04165 or SPB_RS06350) and (SPB_RS06340 or SPB_RS04175) and (SPB_RS04170 or SPB_RS06345)) | -
MALTpts: maltose transport via PEP:Pyr PTS | Maltose [extracellular space] + Phosphoenolpyruvate [cytosol] → Maltose 6-phosphate [cytosol] + Pyruvate [cytosol] | several | - | unknown gene and SPB_RS08515 and ptsP and SPB_RS08515 | -
MANTRabc: mannotriose transport via ABC transporter | ATP [cytosol] + Water [cytosol] + mannotriose (beta-1,4) [extracellular space] → ADP [cytosol] + proton [cytosol] + mannotriose (beta-1,4) [cytosol] + hydrogenphosphate [cytosol] | several | - | - | -
MANabc: mannose transport via ABC transporter | ATP [cytosol] + Water [cytosol] + D-Mannose [extracellular space] → ADP [cytosol] + proton [cytosol] + D-Mannose [cytosol] + hydrogenphosphate [cytosol] | several | - | - | -
MANpts: D-mannose transport via PEP:Pyr PTS | D-Mannose [extracellular space] + Phosphoenolpyruvate [cytosol] → D-Mannose 6-phosphate [cytosol] + Pyruvate [cytosol] | several | - | SPB_RS05900 or ((SPB_RS05890 or SPB_RS06940) and unknown gene and (SPB_RS05895 or SPB_RS06940) and (SPB_RS05890 or SPB_RS06940) and ptsP) | -
METALAabc: L-methionyl-L-alanine transport via ABC system | ATP [cytosol] + Water [cytosol] + L-methionyl-L-alanine [extracellular space] → ADP [cytosol] + proton [cytosol] + L-methionyl-L-alanine [cytosol] + hydrogenphosphate [cytosol] | several | - | (SPB_RS07735 or SPB_RS06750) or (oppC or SPB_RS06760) or (SPB_RS07740 or SPB_RS06755) or (SPB_RS06770 or SPB_RS07755 or SPB_RS00615) | -
METDabc: D-methionine transport via ABC system | ATP [cytosol] + Water [cytosol] + D-Methionine [extracellular space] → ADP [cytosol] + proton [cytosol] + D-Methionine [cytosol] + hydrogenphosphate [cytosol] | several | - | unknown gene and SPB_RS07625 and SPB_RS07610 | -
METSOX1abc: L-methionine S-oxide transport via ABC system | ATP [cytosol] + Water [cytosol] + L-Methionine Sulfoxide [extracellular space] → ADP [cytosol] + proton [cytosol] + L-Methionine Sulfoxide [cytosol] + hydrogenphosphate [cytosol] | several | - | SPB_RS07610 and unknown gene and SPB_RS07625 | -
METSOX2abc: L-methionine R-oxide transport via ABC system | ATP [cytosol] + Water [cytosol] + L-methionine-R-sulfoxide [extracellular space] → ADP [cytosol] + proton [cytosol] + L-methionine-R-sulfoxide [cytosol] + hydrogenphosphate [cytosol] | several | - | SPB_RS07610 and SPB_RS07625 and unknown gene | -
METabc: L-methionine transport via ABC system | ATP [cytosol] + Water [cytosol] + L-methionine [extracellular space] → ADP [cytosol] + proton [cytosol] + L-methionine [cytosol] + hydrogenphosphate [cytosol] | several | - | 873447.3.1148_23.peg or 873447.3.1535_24.peg or 873447.3.1536_23.peg or 873447.3.1538_25.peg or 873447.3.1599_26.peg or 873447.3.1600_27.peg or 873447.3.1601_28.peg or 873447.3.1780_23.peg or 873447.3.1807_23.peg | -
MK7te: Menaquinone secretion (menaquinone 7) | Menaquinone 7 [extracellular space] → Menaquinone 7 [cytosol] | several | - | - | -
MNLpts: mannitol transport via PEP:Pyr PTS | D-Mannitol [extracellular space] + Phosphoenolpyruvate [cytosol] → D-Mannitol 1-phosphate [cytosol] + Pyruvate [cytosol] | several | - | ptsP and SPB_RS03215 and SPB_RS03205 and SPB_RS03215 and unknown gene | -
MNabc: manganese transport via ABC system | ATP [cytosol] + Water [cytosol] + Mn2+ [extracellular space] → ADP [cytosol] + proton [cytosol] + Mn2+ [cytosol] + hydrogenphosphate [cytosol] | several | 3.6.3.35 | SPB_RS00135 and SPB_RS00125 and unknown gene and SPB_RS00130 | -
NACabc: Nicotinic acid transport in via ABC transporter | ATP [cytosol] + Water [cytosol] + Nicotinate [extracellular space] → ADP [cytosol] + proton [cytosol] + Nicotinate [cytosol] + hydrogenphosphate [cytosol] | several | - | 873447.3.951.peg | -
NAt3_1: Sodium Proton Antiporter (H:Na Is 1:1) | proton [extracellular space] + Sodium [cytosol] ⇌ proton [cytosol] + Sodium [extracellular space] | several | - | (SPB_RS10480 or SPB_RS02605) or (unknown gene and (SPB_RS10480 or SPB_RS02605)) | -
NH4tb: Transport of Ammonium ion | Ammonium [extracellular space] ⇌ Ammonium [cytosol] | several | 3.2.1.18 | - | -
NMNP: NMN permease | NMN [extracellular space] → NMN [cytosol] | several | - | 873447.3.858_8.peg | -
O2t5i: O2 transport in via diffusion | O2 [extracellular space] → O2 [cytosol] | several | - | - | -
PBt: Lead (Pb+2) ABC transporter | ATP [cytosol] + Water [cytosol] + Lead [cytosol] → ADP [cytosol] + proton [cytosol] + Lead [extracellular space] + hydrogenphosphate [cytosol] | several | - | SPB_RS08725 or SPB_RS04695 or SPB_RS05790 | -
PHEt2r: L-phenylalanine reversible transport via proton symport | proton [extracellular space] + L-phenylalanine [extracellular space] ⇌ proton [cytosol] + L-phenylalanine [cytosol] | several | - | - | -
PIabc: phosphate transport via ABC system | ATP [cytosol] + Water [cytosol] + hydrogenphosphate [extracellular space] → ADP [cytosol] + proton [cytosol] + 2 hydrogenphosphate [cytosol] | several | 3.6.3.27 | (pstA or pstA) and (pstB or pstB or pstB) and (pstC or pstC) and (SPB_RS03060 or SPB_RS00530) | -
PNTOabc: Pantothenate transport via ECF transporter | ATP [cytosol] + Water [cytosol] + (R)-Pantothenate [extracellular space] → ADP [cytosol] + proton [cytosol] + hydrogenphosphate [cytosol] + (R)-Pantothenate [cytosol] | several | - | 873447.3.604.peg | -
PNTOt2: Pantothenate reversible transport via proton symport | proton [extracellular space] + (R)-Pantothenate [extracellular space] ⇌ proton [cytosol] + (R)-Pantothenate [cytosol] | several | - | - | -
PROabc: L-proline transport via ABC system | ATP [cytosol] + Water [cytosol] + L-proline [extracellular space] → ADP [cytosol] + proton [cytosol] + hydrogenphosphate [cytosol] + L-proline [cytosol] | several | - | SPB_RS02425 or SPB_RS02430 | -
PTRCabc: Putrescine-ABC transport | ATP [cytosol] + Water [cytosol] + Putrescine [extracellular space] → ADP [cytosol] + proton [cytosol] + hydrogenphosphate [cytosol] + Putrescine [cytosol] | several | 3.6.3.31 | unknown genes and SPB_RS02240 and unknown gene and SPB_RS02230 and SPB_RS02225 and SPB_RS02235 | -
PYDXNabc: Pyridoxine transport via ECF transporter | ATP [cytosol] + Water [cytosol] + Pyridoxine [extracellular space] → ADP [cytosol] + proton [cytosol] + hydrogenphosphate [cytosol] + Pyridoxine [cytosol] | several | - | 873447.3.1593_18.peg | -
Q8abc: Ubiquinone-8 uptake via ABC transporter | ATP [cytosol] + Water [cytosol] + Ubiquinone-8 [extracellular space] → ADP [cytosol] + proton [cytosol] + hydrogenphosphate [cytosol] + Ubiquinone-8 [cytosol] | several | - | - | -
RIBFLVt2r: riboflavin transport in via proton symport reversible | proton [extracellular space] + Riboflavin [extracellular space] ⇌ proton [cytosol] + Riboflavin [cytosol] | several | - | SPB_RS07430 | -
RIBFLVt3: Riboflavin Transport (ATP Dependent) | ATP [cytosol] + Water [cytosol] + Riboflavin [extracellular space] → ADP [cytosol] + proton [cytosol] + hydrogenphosphate [cytosol] + Riboflavin [cytosol] | several | - | 873447.3.1499.peg | -
SALCpts: salicin transport via PEP:Pyr PTS | Phosphoenolpyruvate [cytosol] + Salicin [extracellular space] → Pyruvate [cytosol] + Salicin 6-phosphate [cytosol] | several | - | SPB_RS02275 and unknown gene and SPB_RS02275 and SPB_RS02275 and ptsP | -
SBTpts: D sorbitol transport via PEPPyr PTS | Phosphoenolpyruvate [cytosol] + D-glucitol [extracellular space] → Pyruvate [cytosol] + D-Sorbitol 6-phosphate [cytosol] | several | - | srlA and unknown gene and SPB_RS10745 and srlE and ptsP | -
SHEMEabc: Siroheme transport via ABC system | ATP [cytosol] + Water [cytosol] + Siroheme [extracellular space] → ADP [cytosol] + proton [cytosol] + hydrogenphosphate [cytosol] + Siroheme [cytosol] | several | - | - | -
SO4t2: sulfate transport in via proton symport | proton [extracellular space] + sulfate [extracellular space] ⇌ proton [cytosol] + sulfate [cytosol] | several | - | - | -
SPMDabc: spermidine transport via ABC system | ATP [cytosol] + Water [cytosol] + Spermidine [extracellular space] → ADP [cytosol] + proton [cytosol] + hydrogenphosphate [cytosol] + Spermidine [cytosol] | several | 3.6.3.31 | SPB_RS02235 and SPB_RS02225 and SPB_RS02230 and SPB_RS02240 and unknown genes | -
STYSabc: stachyose transport via ABC system (import) | ATP [cytosol] + Water [cytosol] + Stachyose [extracellular space] → ADP [cytosol] + proton [cytosol] + hydrogenphosphate [cytosol] + Stachyose [cytosol] | several | - | - | -
SUCCt2r: succinate transport via proton symport | proton [extracellular space] + Succinate [extracellular space] ⇌ proton [cytosol] + Succinate [cytosol] | several | - | - | -
SUCpts: sucrose transport via PEP:Pyr PTS | Phosphoenolpyruvate [cytosol] + Sucrose [extracellular space] → Pyruvate [cytosol] + Sucrose 6-phosphate [cytosol] | several | 2.7.1.69 | (SPB_RS06660 or SPB_RS06200) and ptsP and (SPB_RS06660 or SPB_RS06200) and unknown gene | -
THMabc: thiamine transport via ABC system | ATP [cytosol] + Water [cytosol] + Thiamin [extracellular space] → ADP [cytosol] + proton [cytosol] + hydrogenphosphate [cytosol] + Thiamin [cytosol] | several | - | 873447.3.146.peg | -
TREpts: trehalose transport via PEP:Pyr PTS | Phosphoenolpyruvate [cytosol] + Trehalose [extracellular space] → Pyruvate [cytosol] + alpha,alpha-Trehalose 6-phosphate [cytosol] | several | 2.7.1.69 | unknown gene and treP and ptsP and treP | -
TRPt2r: L-tryptophan reversible transport via proton symport | proton [extracellular space] + L-tryptophan [extracellular space] ⇌ proton [cytosol] + L-tryptophan [cytosol] | several | - | - | -
TYRt2r: L-tyrosine reversible transport via proton symport | proton [extracellular space] + L-tyrosine [extracellular space] ⇌ proton [cytosol] + L-tyrosine [cytosol] | several | - | - | -
URAt2: uracil transport in via proton symport | proton [extracellular space] + uracil [extracellular space] → proton [cytosol] + uracil [cytosol] | several | - | SPB_RS01520 | -
VALabc: L-valine transport via ABC system | ATP [cytosol] + Water [cytosol] + L-valine [extracellular space] → ADP [cytosol] + proton [cytosol] + hydrogenphosphate [cytosol] + L-valine [cytosol] | several | - | 873447.3.1474.peg or 873447.3.1475_25.peg or 873447.3.1476_26.peg or 873447.3.1477_23.peg or 873447.3.1478_22.peg | -
VALt2r: L-valine reversible transport via proton symport | proton [extracellular space] + L-valine [extracellular space] ⇌ proton [cytosol] + L-valine [cytosol] | several | - | brnQ | -
VALt4: L-Valine Transport in via Sodium Symport | Sodium [extracellular space] + L-valine [extracellular space] → Sodium [cytosol] + L-valine [cytosol] | several | - | 873447.3.1451_27.peg | -
XANt2: xanthine transport in via proton symport | proton [extracellular space] + Xanthine [extracellular space] → proton [cytosol] + Xanthine [cytosol] | several | - | 873447.3.503.peg | -
r2137: Major Facilitator(MFS) TCDB:2.A.1.14.6 | Chloride [extracellular space] ⇌ Chloride [cytosol] | several | - | SPB_RS04495 or SPB_RS04495 or SPB_RS00975 | -
t7ACZP: 7-Aminoclonazepam transport, reversible, hypothetical reaction | 7-Aminoclonazepam [extracellular space] ⇌ 7-Aminoclonazepam [cytosol] | several | - | - | -
tANZP: 7-Amino Nitrozepam transport, reversible, hypothetical reaction | 7-Amino Nitrozepam [extracellular space] ⇌ 7-Amino Nitrozepam [cytosol] | several | - | - | -
tCAP: Chloramphenicol transport, reversible, hypothetical reaction | Chloramphenicol [extracellular space] ⇌ Chloramphenicol [cytosol] | several | - | - | -
tCZP: Clonazepam transport, reversible, hypothetical reaction | Clonazepam [extracellular space] ⇌ Clonazepam [cytosol] | several | - | - | -
tDHNA: Transport of 1,4-Dihydroxy-2-naphthoate, hypothetical reaction | 1,4-Dihydroxy-2-naphthoate [extracellular space] ⇌ 1,4-Dihydroxy-2-naphthoate [cytosol] | several | - | - | -
tNCAP: Nitrosochloramphenicol transport, reversible, hypothetical reaction | Nitrosochloramphenicol [extracellular space] ⇌ Nitrosochloramphenicol [cytosol] | several | - | - | -
tNZP: Nitrazepam transport, reversible, hypothetical reaction | Nitrazepam, Benzalin, Neozepam [extracellular space] ⇌ Nitrazepam, Benzalin, Neozepam [cytosol] | several | - | - | -
Cuabc: Copper transport via ABC system | ATP [cytosol] + Cu2+ [extracellular space] + Water [cytosol] → ADP [cytosol] + Cu2+ [cytosol] + proton [cytosol] + hydrogenphosphate [cytosol] | several | 3.6.3.4 | SPB_RS05790 or SPB_RS05790 or SPB_RS04695 or SPB_RS08725 or SPB_RS08065 | -
Cut1: Copper export via ATPase | ATP [cytosol] + Cu2+ [cytosol] + Water [cytosol] → ADP [cytosol] + Cu2+ [extracellular space] + proton [cytosol] + hydrogenphosphate [cytosol] | several | 3.6.3, 3.6.3.4 | SPB_RS08065 or SPB_RS08725 or SPB_RS05790 or SPB_RS04695 or SPB_RS05790 | -
FOLABCCte: Folate Transport by ABCa11 | ATP [cytosol] + Folate [cytosol] + Water [cytosol] → ADP [cytosol] + Folate [extracellular space] + proton [cytosol] + hydrogenphosphate [cytosol] | several | - | 873447.3.1979_27.peg or 873447.3.1980_27.peg or 873447.3.1981_26.peg or 873447.3.946_25.peg | -
FOLt: Folate Transport via Proton Symport | Folate [extracellular space] + proton [extracellular space] ⇌ Folate [cytosol] + proton [cytosol] | several | - | - | -
MG2abc: magnesium transport via ABC system | ATP [cytosol] + Water [cytosol] + magnesium [extracellular space] → ADP [cytosol] + proton [cytosol] + magnesium [cytosol] + hydrogenphosphate [cytosol] | several | 3.6.3.2 | - | -
MGt5: magnesium transport in/out via permease (no H+) | magnesium [cytosol] ⇌ magnesium [extracellular space] | several | - | (SPB_RS06245 or SPB_RS07180) or (SPB_RS05015 or SPB_RS06245 or SPB_RS04255) | -
RIBABCte: D-ribose transport out via ABC system | ATP [cytosol] + Water [cytosol] + D-ribose [cytosol] → ADP [cytosol] + proton [cytosol] + hydrogenphosphate [cytosol] + D-ribose [extracellular space] | several | - | rbsD and SPB_RS04925 and SPB_RS04915 and (SPB_RS04920 or SPB_RS06970) | -
RIBabc: D-ribose transport via ABC system | ATP [cytosol] + Water [cytosol] + D-ribose [extracellular space] → ADP [cytosol] + proton [cytosol] + hydrogenphosphate [cytosol] + D-ribose [cytosol] | several | 3.6.3.17 | rbsD and (SPB_RS06970 or SPB_RS04920) and SPB_RS04915 and SPB_RS04925 | -

Genes: WP_037621080.1, SPB_RS01055, SPB_RS01050, ptsP, 873447.3.148_58.peg, SPB_RS06750, SPB_RS07735, SPB_RS06760, oppC, SPB_RS06755, SPB_RS07740, SPB_RS00615, SPB_RS07755, SPB_RS06770, SPB_RS02275, SPB_RS08470, SPB_RS08465, SPB_RS08460, SPB_RS08445, SPB_RS08880, SPB_RS10625, SPB_RS10620, 873447.3.2105_16.peg, SPB_RS05790, SPB_RS04695, SPB_RS08725, SPB_RS04125, SPB_RS00335, SPB_RS09305, SPB_RS06185, SPB_RS09300, SPB_RS02585, celB, SPB_RS02590, SPB_RS00325, SPB_RS09310, SPB_RS05300, SPB_RS06515, SPB_RS05015, SPB_RS06245, SPB_RS04255, 873447.3.1139_19.peg, SPB_RS08065, SPB_RS06625, 873447.3.606_25.peg, rbsD, SPB_RS04920, SPB_RS06970, SPB_RS04915, SPB_RS04925, feoB, 873447.3.1979_27.peg, 873447.3.1980_27.peg, 873447.3.1981_26.peg, 873447.3.946_25.peg, SPB_RS01620, SPB_RS02080, SPB_RS08515, SPB_RS02425, SPB_RS02430, SPB_RS08895, SPB_RS00420, SPB_RS05715, 873447.3.1134_16.peg, 873447.3.921_26.peg, 873447.3.1474.peg, 873447.3.1475_25.peg, 873447.3.1476_26.peg, 873447.3.1477_23.peg, 873447.3.1478_22.peg, brnQ, 873447.3.1451_27.peg, SPB_RS07600, ktrA, SPB_RS02115, SPB_RS02110, SPB_RS06345, SPB_RS04170, SPB_RS06340, SPB_RS04175, SPB_RS04165, SPB_RS06350, SPB_RS05900, SPB_RS05890, SPB_RS06940, SPB_RS05895, SPB_RS07625, SPB_RS07610, 873447.3.1148_23.peg, 873447.3.1535_24.peg, 873447.3.1536_23.peg, 873447.3.1538_25.peg, 873447.3.1599_26.peg, 873447.3.1600_27.peg, 873447.3.1601_28.peg, 873447.3.1780_23.peg, 873447.3.1807_23.peg, SPB_RS07180, SPB_RS03215, SPB_RS03205, SPB_RS00135, SPB_RS00125, SPB_RS00130, 873447.3.951.peg, SPB_RS10480, SPB_RS02605, 873447.3.858_8.peg, pstA, pstB, pstC, SPB_RS03060, SPB_RS00530, 873447.3.604.peg, SPB_RS02240, SPB_RS02230, SPB_RS02225, SPB_RS02235, 873447.3.1593_18.peg, SPB_RS07430, 873447.3.1499.peg, srlA, SPB_RS10745, srlE, SPB_RS06660, SPB_RS06200, 873447.3.146.peg, treP, SPB_RS01520, 873447.3.503.peg, SPB_RS09135, SPB_RS09140, 873447.3.1012.peg, SPB_RS04495, SPB_RS00975